Pathway: Teichoic acid biosynthesis - Enterobacter hormaechei subsp. steigerwaltii
KEGG pathway ecly00552
Organism: Enterobacter hormaechei subsp. steigerwaltii (Prokaryotes > Bacteria > Enterobacteria > Enterobacter)
The steps and any description are KEGG's general ones. This genome's genes are matched to them by orthology.
Class: Metabolism > Glycan biosynthesis and metabolism

Reactions
- di-trans,poly-cis-Undecaprenyl diphosphate => di-trans,poly-cis-Undecaprenyl phosphate. di-trans,poly-cis-Undecaprenyl diphosphate + H2O <=> di-trans,poly-cis-Undecaprenyl phosphate + Orthophosphate (R05627, EC 3.6.1.27). Catalysed by undecaprenyl-diphosphatase: LI62_21335; undecaprenyl-diphosphatase: LI62_07820.
- UDP-N-acetyl-D-glucosamine + di-trans,poly-cis-Undecaprenyl phosphate => N-Acetyl-alpha-D-glucosaminyl-diphospho-ditrans,octacis-undecaprenol. UDP-N-acetyl-D-glucosamine + di-trans,poly-cis-Undecaprenyl phosphate <=> N-Acetyl-alpha-D-glucosaminyl-diphospho-ditrans,octacis-undecaprenol + UMP (R12859, EC 2.7.8.33). Catalysed by UDP-GlcNAc:undecaprenyl-phosphate/decaprenyl-phosphate GlcNAc-1-phosphate transferase: LI62_01240.
